AGORA2 Helicobacter pylori UM034: Valine, leucine, and isoleucine metabolism
Organism: Helicobacter pylori UM034
15 reactions and 8 genes.
Reactions are grouped by the subsystem they have in other AGORA2 strains.

1. (S)-2-Aceto-2-hydroxybutanoate isomerase (2AHBUTI), EC 1.1.1.86, 5.4.99.3
   (S)-2-Aceto-2-hydroxybutanoate ⇌ (R)-3-Hydroxy-3-methyl-2-oxopentanoate  (cytoplasm)
   Genes: WP_024116667.1 or H267_RS0102330 or H267_RS0102330 or WP_024116667.1

2. (R)-2,3-Dihydroxy-3-methylpentanoate:NADP+ oxidoreductase (23DHMPO), EC 1.1.1.86
   (R)-2,3-Dihydroxy-3-methylpentanoate + Nicotinamide adenine dinucleotide phosphate ⇌ (R)-3-Hydroxy-3-methyl-2-oxopentanoate + proton + Nicotinamide adenine dinucleotide phosphate - reduced  (cytoplasm)
   Genes: H267_RS0102330 or WP_024116667.1 or WP_024116667.1 or H267_RS0102330

3. acetolactate synthase (ACLS), EC 2.2.1.6
   proton + 2 Pyruvate → (S)-2-Acetolactate + Carbon dioxide  (cytoplasm)
   Genes: WP_024117475.1

4. (S)-2-Acetolactate isomerase (ALACI), EC 5.4.99.3, 1.1.1.86
   (S)-2-Acetolactate ⇌ 2-Oxo-3-hydroxyisovalerate  (cytoplasm)
   Genes: 1287064.3.467.peg

5. ketol-acid reductoisomerase (2,3-dihydroxy-3-methylbutanoate) (KARA3), EC 1.1.1.86
   (R)-2,3-Dihydroxy-3-methylbutanoate + Nicotinamide adenine dinucleotide phosphate ⇌ 2-Oxo-3-hydroxyisovalerate + proton + Nicotinamide adenine dinucleotide phosphate - reduced  (cytoplasm)
   Genes: 1287064.3.467.peg

6. ketol-acid reductoisomerase (2,3-dihydroxy-3-methylbutanoate) (KARA1), EC 1.1.1.86
   (R)-2,3-Dihydroxy-3-methylbutanoate + Nicotinamide adenine dinucleotide phosphate ⇌ (S)-2-Acetolactate + proton + Nicotinamide adenine dinucleotide phosphate - reduced  (cytoplasm)
   Genes: 1287064.3.467.peg

7. pyruvatethiamin diphosphate acetaldehydetransferase (ACLS_a), EC 2.2.1.6
   proton + Pyruvate + Thiamine diphosphate → Carbon dioxide + Hydroxy ethyl Thiamin diphosphate  (cytoplasm)
   Genes: WP_024117475.1

8. Isoleucine Transaminase (ILETA), EC 2.6.1.42
   2-Oxoglutarate + L-isoleucine ⇌ 3-methyl-2-oxopentanoate + L-glutamate  (cytoplasm)
   Genes: 1287064.3.1579_18.peg

9. 2-oxoisovalerate dehydrogenase (acylating; 3-methyl-2-oxopentanoate) (OIVD3), EC 1.2.1.25
   3-methyl-2-oxopentanoate + Coenzyme A + Nicotinamide adenine dinucleotide → 2-methylbutanoyl-CoA(4-) + Carbon dioxide + Nicotinamide adenine dinucleotide - reduced  (cytoplasm)

10. Leucine Transaminase (LEUTA), EC 2.6.1.42, 2.6.1.6, 2.6.1.67
   2-Oxoglutarate + L-leucine ⇌ 4-methyl-2-oxopentanoate + L-glutamate  (cytoplasm)
   Genes: 1287064.3.1579_18.peg

11. 2-oxoisovalerate dehydrogenase (acylating; 4-methyl-2-oxopentaoate) (OIVD1r), EC 1.2.1.25
   4-methyl-2-oxopentanoate + Coenzyme A + Nicotinamide adenine dinucleotide ⇌ Carbon dioxide + Isovaleryl-CoA + Nicotinamide adenine dinucleotide - reduced  (cytoplasm)

12. Valine Transaminase (VALTA), EC 2.6.1.42, 2.6.1.6
   2-Oxoglutarate + L-valine ⇌ 3-methyl-2-oxobutanoate + L-glutamate  (cytoplasm)
   Genes: 1287064.3.1579_18.peg

13. ketol-acid reductoisomerase (2-Acetolactate) (KARA2), EC 1.1.1.86
   (S)-2-Aceto-2-hydroxybutanoate + proton + Nicotinamide adenine dinucleotide phosphate - reduced ⇌ (R)-2,3-Dihydroxy-3-methylpentanoate + Nicotinamide adenine dinucleotide phosphate  (cytoplasm)
   Genes: 1287064.3.467.peg

14. 2-Methylacetyl-CoA thiolase (MACCOAT), EC 2.3.1.16
   2-methylacetoacetyl-CoA(4-) + Coenzyme A → Acetyl-CoA + Propanoyl-CoA  (cytoplasm)
   Genes: H267_RS0108080

15. 3-oxoacid CoA-transferase (Succinyl-CoA: acetoacetate) (OCOAT1r), EC 2.8.3.5
   Acetoacetate + Succinyl-CoA ⇌ Acetoacetyl-CoA + Succinate  (cytoplasm)
   Genes: H267_RS0108090 or H267_RS0108085

Genes: H267_RS0102330, WP_024116667.1, WP_024117475.1, 1287064.3.467.peg, 1287064.3.1579_18.peg, H267_RS0108080, H267_RS0108090, H267_RS0108085